# Cardiolipin Biosynthesis CL(22:5(4Z,7Z,10Z,13Z,16Z)/16:0/22:5(7Z,10Z,13Z,16Z,19Z)/18:0) (SMP0095304, PW096325)

Organism: Rattus norvegicus
Category: Metabolic

## Description
Cardiolipin (CL) is an important component of the inner mitochondrial membrane where it constitutes about 20% of the total lipid composition. It is essential for the optimal function of numerous enzymes that are involved in mitochondrial energy metabolism (Wikipedia). Cardiolipin biosynthesis occurs mainly in the mitochondria, but there also exists an alternative synthesis route for CDP-diacylglycerol that takes place in the endoplasmic reticulum. This second route may supplement this pathway. All membrane-localized enzymes are coloured dark green in the image. First, dihydroxyacetone phosphate (or glycerone phosphate) from glycolysis is used by the cytosolic enzyme glycerol-3-phosphate dehydrogenase [NAD(+)] to synthesize sn-glycerol 3-phosphate. Second, the mitochondrial outer membrane enzyme glycerol-3-phosphate acyltransferase esterifies an acyl-group to the sn-1 position of sn-glycerol 3-phosphate to form 1-acyl-sn-glycerol 3-phosphate (lysophosphatidic acid or LPA). Third, the enzyme 1-acyl-sn-glycerol-3-phosphate acyltransferase converts LPA into phosphatidic acid (PA or 1,2-diacyl-sn-glycerol 3-phosphate) by esterifying an acyl-group to the sn-2 position of the glycerol backbone. PA is then transferred to the inner mitochondrial membrane to continue cardiolipin synthesis. Fourth, magnesium-dependent phosphatidate cytidylyltransferase catalyzes the conversion of PA into CDP-diacylglycerol. Fifth, CDP-diacylglycerol--glycerol-3-phosphate 3-phosphatidyltransferase synthesizes phosphatidylglycerophosphate (PGP). Sixth, phosphatidylglycerophosphatase and protein-tyrosine phosphatase dephosphorylates PGP to form phosphatidylglycerol (PG). Last, cardiolipin synthase catalyzes the synthesis of cardiolipin by transferring a phosphatidyl group from a second CDP-diacylglycerol to PG. It requires a divalent metal cation cofactor.

## Reactions
1. NADH + Dihydroxyacetone phosphate + Hydrogen Ion => NAD + Glycerol 3-phosphate; catalyst: Glycerol-3-phosphate dehydrogenase [NAD(+)], cytoplasmic (Gpd1l)
2. Osbondoyl-CoA + Glycerol 3-phosphate => Coenzyme A + LPA(22:5(4Z,7Z,10Z,13Z,16Z)/0:0); catalyst: Glycerol-3-phosphate acyltransferase 2, mitochondrial (Gpat2)
3. Palmityl-CoA + LPA(22:5(4Z,7Z,10Z,13Z,16Z)/0:0) => Coenzyme A + PA(22:5(4Z,7Z,10Z,13Z,16Z)/16:0); catalyst: 1-acylglycerol-3-phosphate O-acyltransferase 1
4. Transport: PA(22:5(4Z,7Z,10Z,13Z,16Z)/16:0) [Mitochondrial Outer Membrane] => PA(22:5(4Z,7Z,10Z,13Z,16Z)/16:0) [Mitochondrial Inner Membrane]
5. Cytidine triphosphate + PA(22:5(4Z,7Z,10Z,13Z,16Z)/16:0) => Pyrophosphate + CDP-DG(22:5(4Z,7Z,10Z,13Z,16Z)/16:0); catalyst: Phosphatidate cytidylyltransferase (Cds2); EC 2.7.7.41
6. Glycerol 3-phosphate + CDP-DG(22:5(4Z,7Z,10Z,13Z,16Z)/16:0) => Cytidine monophosphate + PGP(22:5(4Z,7Z,10Z,13Z,16Z)/16:0); catalyst: CDP-diacylglycerol--glycerol-3-phosphate 3-phosphatidyltransferase (Pgs1); EC 2.7.8.5
7. Water + PGP(22:5(4Z,7Z,10Z,13Z,16Z)/16:0) => PG(22:5(4Z,7Z,10Z,13Z,16Z)/16:0) + Phosphate; catalyst: Phosphatidylglycerophosphatase and protein-tyrosine phosphatase 1 (Ptpmt1)
8. CDP-DG(22:5(7Z,10Z,13Z,16Z,19Z)/18:0) + PG(22:5(4Z,7Z,10Z,13Z,16Z)/16:0) => Cytidine monophosphate + CL(22:5(4Z,7Z,10Z,13Z,16Z)/16:0/22:5(7Z,10Z,13Z,16Z,19Z)/18:0); catalyst: Cardiolipin synthase (CMP-forming) (Crls1)

## Linked pathways
Glycolysis via Dihydroxyacetone phosphate

## Proteins
Phosphatidate cytidylyltransferase (Cds2, G3V8W2); Phosphatidylglycerophosphatase and protein-tyrosine phosphatase 1 (Ptpmt1, G3V7B6); CDP-diacylglycerol--glycerol-3-phosphate 3-phosphatidyltransferase (Pgs1, D4A5W8); Cardiolipin synthase (CMP-forming) (Crls1, Q5U2V5); Glycerol-3-phosphate dehydrogenase [NAD(+)] (Gpd1l, D3ZAP9); Glycerol-3-phosphate acyltransferase 2, mitochondrial (Gpat2, D3ZI76); 1-acylglycerol-3-phosphate O-acyltransferase 1

## Metabolites
CDP-DG(22:5(4Z,7Z,10Z,13Z,16Z)/16:0); CDP-DG(22:5(7Z,10Z,13Z,16Z,19Z)/18:0); CL(22:5(4Z,7Z,10Z,13Z,16Z)/16:0/22:5(7Z,10Z,13Z,16Z,19Z)/18:0); Coenzyme A; Cytidine monophosphate; Cytidine triphosphate; Dihydroxyacetone phosphate; Glycerol 3-phosphate; Hydrogen Ion; LPA(22:5(4Z,7Z,10Z,13Z,16Z)/0:0); NAD; NADH; Osbondoyl-CoA; PA(22:5(4Z,7Z,10Z,13Z,16Z)/16:0); PG(22:5(4Z,7Z,10Z,13Z,16Z)/16:0); PGP(22:5(4Z,7Z,10Z,13Z,16Z)/16:0); Palmityl-CoA; Phosphate; Pyrophosphate; Water